Model Exported from COBRA Toolbox (hongzhonglu/yeast_GEM_multi_omics_analysis): Transport [c, g]
Organism: Saccharomyces cerevisiae S288C
15 reactions and 3 genes.

- GDP-alpha-D-mannose (s_0743) + GMP (s_0783) -> GDP-alpha-D-mannose (s_0744) + GMP (s_0782) in the cytoplasm. GDP-mannose antiport, encoded by VRG4 [YGL225W].
- GDP-alpha-D-mannose (s_0743) <-> GDP-alpha-D-mannose (s_0744) in the cytoplasm. GDP-alpha-D-mannose transport, encoded by VRG4 [YGL225W].
- GDP (s_0740) <-> GDP (s_0739) in the cytoplasm. GDP transport, no gene assigned.
- H+ (s_0794) <-> H+ (s_0797) in the cytoplasm. H+ diffusion, no gene assigned.
- H2O (s_0803) <-> H2O (s_0806) in the cytoplasm. water diffusion, no gene assigned.
- ceramide backbone (s_3721) -> ceramide backbone (s_3722) in the cytoplasm. ceramide transport, no gene assigned. pseudo-reaction part of the SLIMEr formalism (PR #112); units in mg/gDWh
- inositol phosphomannosylinositol phosphoceramide backbone (s_0859) -> inositol phosphomannosylinositol phosphoceramide backbone (s_3723) in the cytoplasm. inositol phosphomannosylinositol phosphoceramide transport, no gene assigned. pseudo-reaction part of the SLIMEr formalism (PR #112); units in mg/gDWh
- inositol-P-ceramide backbone (s_0892) -> inositol-P-ceramide backbone (s_3724) in the cytoplasm. inositol-P-ceramide transport, no gene assigned. pseudo-reaction part of the SLIMEr formalism (PR #112); units in mg/gDWh
- mannosylinositol phosphorylceramide backbone (s_1114) -> mannosylinositol phosphorylceramide backbone (s_3725) in the cytoplasm. mannosylinositol phosphorylceramide transport, no gene assigned. pseudo-reaction part of the SLIMEr formalism (PR #112); units in mg/gDWh
- H2O + Ca(2+) + ATP -> H+ + phosphate + Ca(2+) + ADP in the cytoplasm. Calcium-transporting ATPase 2 (EC 3.6.3.8) (Golgi Ca(2+)-ATPase), encoded by PMR1 [YGL167C]. added after new annotation (PR #142)
- chloride (s_3926) <-> chloride (s_3778) in the cytoplasm. Anion/proton exchange transporter GEF1 (CLC protein GEF1) (ClC-A) (ClC-Y1) (Voltage-gated chloride channel) [Cleaved into: GEF1 N-terminal; GEF1 C-terminal], encoded by GEF1 [YJR040W]. added after new annotation (PR #142)
- phosphate (s_1322) <-> phosphate (s_1325) in the cytoplasm. phosphate transport, no gene assigned.
- UDP (s_1538) <-> UDP (s_1539) in the cytoplasm. UDP transport, no gene assigned. added after Gapfilling (PR #185); unknown transporter
- UMP (s_1545) <-> UMP (s_1546) in the cytoplasm. UMP transport, no gene assigned.
- UDP-N-acetyl-alpha-D-glucosamine (s_1544) <-> UDP-N-acetyl-alpha-D-glucosamine (s_4025) in the cytoplasm. UDP-N-acetyl-alpha-D-glucosamine transport, no gene assigned.

Genes: VRG4, PMR1, GEF1